A KEGG organism pathway
Organism: Mycoplasmopsis gallinacea (Prokaryotes > Bacteria > Mycoplasmatota > Mycoplasmopsis)
Derived from the reference map by orthology, which does not show that the pathway is active here.
Only part of this genome's gene assignments is listed here.

Reactions
  3-Phospho-D-glyceroyl phosphate <=> 3-Phospho-D-glycerate. ATP + 3-Phospho-D-glycerate <=> ADP + 3-Phospho-D-glyceroyl phosphate (R01512, EC 2.7.2.3). Catalysed by phosphoglycerate kinase: VO56_00800.
  D-Fructose 6-phosphate + D-Glyceraldehyde 3-phosphate <=> D-Erythrose 4-phosphate + D-Xylulose 5-phosphate (R01067, EC 2.2.1.1). Catalysed by transketolase: VO56_01340.
  Sedoheptulose 7-phosphate + D-Glyceraldehyde 3-phosphate <=> D-Ribose 5-phosphate + D-Xylulose 5-phosphate (R01641, EC 2.2.1.1). Catalysed by transketolase: VO56_01340.
  L-Aspartate => L-Asparagine. ATP + L-Aspartate + Ammonia <=> AMP + Diphosphate + L-Asparagine (R00483, EC 6.3.1.1). Catalysed by aspartate--ammonia ligase: VO56_01960.
  Glycine <=> L-Serine. 5,10-Methylenetetrahydrofolate + Glycine + H2O <=> Tetrahydrofolate + L-Serine (R00945, EC 2.1.2.1). Catalysed by glycine hydroxymethyltransferase: glyA (VO56_00990).

Name of this pathway: Biosynthesis of amino acids - Mycoplasmopsis gallinacea
KEGG pathway mgb01230
Class: Pathway map

This map presents a modular architecture of the biosynthesis pathways of twenty amino acids, which may be viewed as consisting of the core part and its extensions. The core part is the KEGG module for conversion of three-carbon compounds from glyceraldehyde-3P to pyruvate, together with the pathways around serine and glycine. This KEGG module is the most conserved one in the KEGG MODULE database and is found in almost all the completely sequenced genomes. The extensions are the pathways containing the reaction modules RM001, RM033, RM032, and RM002 for biosynthesis of branched-chain amino acids (left) and basic amino acids (bottom), and the pathways for biosynthesis of histidine and aromatic amino acids (top right). It is interesting to note that the so-called essential amino acids that cannot be synthesized in human and other organisms generally appear in these extensions. Furthermore, the bottom extension of basic amino acids appears to be most divergent containing multiple pathways for lysine biosynthesis and multiple gene sets for arginine biosynthesis.

Modules complete in this genome
  Glycolysis, core module involving three-carbon compounds (M00002)
